Cardiolipin Biosynthesis CL(a-15:0/a-15:0/17:0/18:0) (SMP0361134)

Organism: Homo sapiens
Category: Metabolite Pathway / Metabolic

Description
Cardiolipin (CL) is an important component of the inner mitochondrial membrane where it constitutes about 20% of the total lipid composition. It is essential for the optimal function of numerous enzymes that are involved in mitochondrial energy metabolism (Wikipedia). Cardiolipin biosynthesis occurs mainly in the mitochondria, but there also exists an alternative synthesis route for CDP-diacylglycerol that takes place in the endoplasmic reticulum. This second route may supplement this pathway. All membrane-localized enzymes are coloured dark green in the image. First, dihydroxyacetone phosphate (or glycerone phosphate) from glycolysis is used by the cytosolic enzyme glycerol-3-phosphate dehydrogenase [NAD(+)] to synthesize sn-glycerol 3-phosphate. Second, the mitochondrial outer membrane enzyme glycerol-3-phosphate acyltransferase esterifies an acyl-group to the sn-1 position of sn-glycerol 3-phosphate to form 1-acyl-sn-glycerol 3-phosphate (lysophosphatidic acid or LPA). Third, the enzyme 1-acyl-sn-glycerol-3-phosphate acyltransferase converts LPA into phosphatidic acid (PA or 1,2-diacyl-sn-glycerol 3-phosphate) by esterifying an acyl-group to the sn-2 position of the glycerol backbone. PA is then transferred to the inner mitochondrial membrane to continue cardiolipin synthesis. Fourth, magnesium-dependent phosphatidate cytidylyltransferase catalyzes the conversion of PA into CDP-diacylglycerol. Fifth, CDP-diacylglycerol--glycerol-3-phosphate 3-phosphatidyltransferase synthesizes phosphatidylglycerophosphate (PGP). Sixth, phosphatidylglycerophosphatase and protein-tyrosine phosphatase dephosphorylates PGP to form phosphatidylglycerol (PG). Last, cardiolipin synthase catalyzes the synthesis of cardiolipin by transferring a phosphatidyl group from a second CDP-diacylglycerol to PG. It requires a divalent metal cation cofactor.

Reactions among these elements
1. Dihydroxyacetone phosphate + NADH => Glycerol 3-phosphate + NAD; enzyme: Glycerol-3-phosphate dehydrogenase [NAD(+)], cytoplasmic (GPD1)

Proteins
Glycerol-3-phosphate dehydrogenase [NAD(+)], cytoplasmic (GPD1, P21695); 1-Acyl-sn-glycerol-3-phosphate acyltransferase epsilon (AGPAT5, Q9NUQ2); Phosphatidate cytidylyltransferase 2 (CDS2, O95674); CDP-diacylglycerol--glycerol-3-phosphate 3-phosphatidyltransferase, mitochondrial (PGS1, Q32NB8); Phosphatidylglycerophosphatase and protein-tyrosine phosphatase 1 (PTPMT1, Q8WUK0); Cardiolipin synthase (CRLS1, Q9UJA2); Glycerol-3-phosphate acyltransferase

Genes in the diagram
GPAM

Metabolites
Anteisopentadecanoyl-CoA; CDP-DG(a-15:0/a-15:0); Coenzyme A; Cytidine monophosphate; Cytidine triphosphate; Dihydroxyacetone phosphate; Glycerol 3-phosphate; Hydrogen Ion; NAD; NADH; PG(16:0/16:0); Phosphate; Pyrophosphate; Water

References
PMID 16678169, PMID 21173190, PMID 22409430, PMID 16460752, PMID 24549054, PMID 7772607, PMID 14702039, PMID 17974005